Path2Models BMID000000141761: Aflatoxin biosynthesis
Organism: Sulfuricurvum kujiense (strain ATCC BAA-921 / DSM 16994 / JCM 11577 / YK-1)
1 reaction and 4 genes.
The model assigns no subsystems; reactions are grouped by the KEGG pathway of their KEGG reaction, so a group may be only a fragment of its pathway. Arrows are two-way because the pipeline did not curate directions.

reaction | equation | compartment | EC | gene rule | PMID
Acetyl-CoA:carbon-dioxide ligase (ADP-forming) | H(+) + malonyl-CoA(5-) + ADP + phosphate <=> acetyl-CoA(4-) + ATP + bicarbonate | intracellular | 6.4.1.2 | Sulku_0366 or Sulku_1129 or Sulku_2371 or Sulku_2372 | -

Genes: Sulku_0366, Sulku_1129, Sulku_2371, Sulku_2372